Lipopolysaccharide biosynthesis in Nakamurella multipartita (strain ATCC 700099 / DSM 44233 / JCM 9543 / Y-104)
Subsystem of Path2Models BMID000000140506, a genome-scale metabolic model of Nakamurella multipartita (strain ATCC 700099 / DSM 44233 / JCM 9543 / Y-104). It holds 2 reactions and 3 genes.
The model assigns no subsystems; reactions are grouped by the KEGG pathway of their KEGG reaction, so a group may be only a fragment of its pathway. Arrows are two-way because the pipeline did not curate directions.

1. R05146, EC 2.3.1.-
   (KDO)2-(lauroyl)-lipid IVA + holo-[acyl-carrier protein] <=> a dodecanoyl-[acp] + (KDO)2-lipid IVA  (intracellular)
   Genes: Namu_3419 or MetaCyc_GHQL_3448_MONOMER

2. (3R)-3-hydroxymyristoyl-[acyl-carrier protein]:UDP-3-O-[(3R)-3-hydroxymyristoyl]-alpha-D-glucosamine N-acetyltransferase, EC 2.3.1.191
   UDP-2,3-bis(3-hydroxytetradecanoyl)-D-glucosamine(2-) + holo-[acyl-carrier protein] <=> (3R)-3-Hydroxytetradecanoyl-[acyl-carrier protein] + UDP-3-O-[(3R)-3-hydroxytetradecanoyl]-D-glucosamine(1-)  (intracellular)
   Genes: Namu_0445

Genes: Namu_3419, MetaCyc_GHQL_3448_MONOMER, Namu_0445